A KEGG organism pathway
Organism: Alteromonas mediterranea U7 (Prokaryotes > Bacteria > other Gammaproteobacteria > Alteromonas)
Derived from the reference map by orthology, which does not show that the pathway is active here.

## Reactions
* 1D-myo-Inositol 3-phosphate => myo-Inositol. 1D-myo-Inositol 3-phosphate + H2O <=> myo-Inositol + Orthophosphate (R01187, EC 3.1.3.25). Catalysed by myo-inositol-1(or 4)-monophosphatase: I876_13450.
* Inositol 1-phosphate => myo-Inositol. Inositol 1-phosphate + H2O <=> myo-Inositol + Orthophosphate (R01185, EC 3.1.3.25). Catalysed by myo-inositol-1(or 4)-monophosphatase: I876_13450.
* 3-Oxopropanoate => Acetyl-CoA. 3-Oxopropanoate + CoA + NAD+ <=> Acetyl-CoA + CO2 + NADH + H+ (R00705, EC 1.2.1.18, 1.2.1.27). Catalysed by malonate-semialdehyde dehydrogenase (acetylating) / methylmalonate-semialdehyde dehydrogenase: I876_16600, I876_15990.
* 3-Oxopropanoate => Acetyl-CoA. 3-Oxopropanoate + CoA + NADP+ <=> Acetyl-CoA + CO2 + NADPH + H+ (R00706, EC 1.2.1.18). Catalysed by malonate-semialdehyde dehydrogenase (acetylating) / methylmalonate-semialdehyde dehydrogenase: I876_16600, I876_15990.
* Glycerone phosphate => D-Glyceraldehyde 3-phosphate. D-Glyceraldehyde 3-phosphate <=> Glycerone phosphate (R01015, EC 5.3.1.1). Catalysed by triosephosphate isomerase (TIM): I876_09020.
* myo-Inositol 4-phosphate => myo-Inositol. myo-Inositol 4-phosphate + H2O <=> myo-Inositol + Orthophosphate (R01186, EC 3.1.3.25). Catalysed by myo-inositol-1(or 4)-monophosphatase: I876_13450.
* Phytic acid => D-myo-Inositol 1,2,4,5,6-pentakisphosphate. Phytic acid + H2O <=> D-myo-Inositol 1,2,4,5,6-pentakisphosphate + Orthophosphate (R03371, EC 3.1.3.8). Catalysed by 3-phytase: I876_08070.

Name of this pathway: Inositol phosphate metabolism - Alteromonas mediterranea U7
KEGG pathway amae00562
Class: Metabolism > Carbohydrate metabolism
